Cardiolipin Biosynthesis CL(i-14:0/a-15:0/a-13:0/i-15:0)[rac] (SMP0418035)

Organism: Mus musculus
Category: Metabolite Pathway / Metabolic

Description
Cardiolipin (CL) is an important component of the inner mitochondrial membrane where it constitutes about 20% of the total lipid composition. It is essential for the optimal function of numerous enzymes that are involved in mitochondrial energy metabolism (Wikipedia). Cardiolipin biosynthesis occurs mainly in the mitochondria, but there also exists an alternative synthesis route for CDP-diacylglycerol that takes place in the endoplasmic reticulum. This second route may supplement this pathway. All membrane-localized enzymes are coloured dark green in the image. First, dihydroxyacetone phosphate (or glycerone phosphate) from glycolysis is used by the cytosolic enzyme glycerol-3-phosphate dehydrogenase [NAD(+)] to synthesize sn-glycerol 3-phosphate. Second, the mitochondrial outer membrane enzyme glycerol-3-phosphate acyltransferase esterifies an acyl-group to the sn-1 position of sn-glycerol 3-phosphate to form 1-acyl-sn-glycerol 3-phosphate (lysophosphatidic acid or LPA). Third, the enzyme 1-acyl-sn-glycerol-3-phosphate acyltransferase converts LPA into phosphatidic acid (PA or 1,2-diacyl-sn-glycerol 3-phosphate) by esterifying an acyl-group to the sn-2 position of the glycerol backbone. PA is then transferred to the inner mitochondrial membrane to continue cardiolipin synthesis. Fourth, magnesium-dependent phosphatidate cytidylyltransferase catalyzes the conversion of PA into CDP-diacylglycerol. Fifth, CDP-diacylglycerol--glycerol-3-phosphate 3-phosphatidyltransferase synthesizes phosphatidylglycerophosphate (PGP). Sixth, phosphatidylglycerophosphatase and protein-tyrosine phosphatase dephosphorylates PGP to form phosphatidylglycerol (PG). Last, cardiolipin synthase catalyzes the synthesis of cardiolipin by transferring a phosphatidyl group from a second CDP-diacylglycerol to PG. It requires a divalent metal cation cofactor.

References
PMID 3027100, PMID 3755721, PMID 3015943, PMID 1721057, PMID 16682971, PMID 16141072